# Cardiolipin Biosynthesis CL(i-12:0/16:0/23:0/24:0) (SMP0235250)

Organism: Homo sapiens
Category: Metabolite Pathway / Metabolic

## Description
Cardiolipin (CL) is an important component of the inner mitochondrial membrane where it constitutes about 20% of the total lipid composition. It is essential for the optimal function of numerous enzymes that are involved in mitochondrial energy metabolism (Wikipedia). Cardiolipin biosynthesis occurs mainly in the mitochondria, but there also exists an alternative synthesis route for CDP-diacylglycerol that takes place in the endoplasmic reticulum. This second route may supplement this pathway. All membrane-localized enzymes are coloured dark green in the image. First, dihydroxyacetone phosphate (or glycerone phosphate) from glycolysis is used by the cytosolic enzyme glycerol-3-phosphate dehydrogenase [NAD(+)] to synthesize sn-glycerol 3-phosphate. Second, the mitochondrial outer membrane enzyme glycerol-3-phosphate acyltransferase esterifies an acyl-group to the sn-1 position of sn-glycerol 3-phosphate to form 1-acyl-sn-glycerol 3-phosphate (lysophosphatidic acid or LPA). Third, the enzyme 1-acyl-sn-glycerol-3-phosphate acyltransferase converts LPA into phosphatidic acid (PA or 1,2-diacyl-sn-glycerol 3-phosphate) by esterifying an acyl-group to the sn-2 position of the glycerol backbone. PA is then transferred to the inner mitochondrial membrane to continue cardiolipin synthesis. Fourth, magnesium-dependent phosphatidate cytidylyltransferase catalyzes the conversion of PA into CDP-diacylglycerol. Fifth, CDP-diacylglycerol--glycerol-3-phosphate 3-phosphatidyltransferase synthesizes phosphatidylglycerophosphate (PGP). Sixth, phosphatidylglycerophosphatase and protein-tyrosine phosphatase dephosphorylates PGP to form phosphatidylglycerol (PG). Last, cardiolipin synthase catalyzes the synthesis of cardiolipin by transferring a phosphatidyl group from a second CDP-diacylglycerol to PG. It requires a divalent metal cation cofactor.

## Reactions among these elements
1. Dihydroxyacetone phosphate + NADH => Glycerol 3-phosphate + NAD; catalyst: Glycerol-3-phosphate dehydrogenase [NAD(+)], cytoplasmic (GPD1)
2. Isododecanoyl-CoA + Glycerol 3-phosphate => Coenzyme A + LysoPA(i-12:0/0:0); catalyst: Glycerol-3-phosphate acyltransferase (GPAM)

## Proteins
Glycerol-3-phosphate dehydrogenase [NAD(+)], cytoplasmic (GPD1, P21695); 1-Acyl-sn-glycerol-3-phosphate acyltransferase epsilon (AGPAT5, Q9NUQ2); Phosphatidate cytidylyltransferase 2 (CDS2, O95674); CDP-diacylglycerol--glycerol-3-phosphate 3-phosphatidyltransferase, mitochondrial (PGS1, Q32NB8); Phosphatidylglycerophosphatase and protein-tyrosine phosphatase 1 (PTPMT1, Q8WUK0); Cardiolipin synthase (CRLS1, Q9UJA2); Glycerol-3-phosphate acyltransferase

## Genes in the diagram
GPAM

## Metabolites
Coenzyme A; Cytidine monophosphate; Cytidine triphosphate; Dihydroxyacetone phosphate; Glycerol 3-phosphate; Hydrogen Ion; Isododecanoyl-CoA; LysoPA(i-12:0/0:0); NAD; NADH; PG(16:0/16:0); Phosphate; Pyrophosphate; Water

## References
PMID 16678169, PMID 21173190, PMID 22409430, PMID 18238778, PMID 16460752, PMID 24549054, PMID 7772607, PMID 14702039, PMID 17974005